One subsystem of AGORA2 Escherichia coli P0299438 7, a genome-scale metabolic model of Escherichia coli P0299438 7, version 2.01: 9 reactions and 8 genes.

1. (S)-3-Hydroxybutanoyl-coa[c] 3-epimerase, EC 5.1.2.3
   (S)-3-hydroxybutanoyl-CoA(4-) <=> (R)-3-hydroxybutanoyl-CoA(4-)  (cytosol)
   Genes: ECP02994387_RS03010 or ECP02994387_RS10990

2. Acetyl-CoA:acetoacetyl-CoA transferase, reversible, EC 2.8.3.8
   Acetoacetyl-CoA + Acetate <=> Acetoacetate + Acetyl-CoA  (cytosol)
   Genes: ECP02994387_RS14910 and ECP02994387_RS14910

3. (R)-3-Hydroxybutanoate:NAD+ oxidoreductase, EC 1.1.1.30
   (R)-3-hydroxybutyrate + Nicotinamide adenine dinucleotide <=> Acetoacetate + proton + Nicotinamide adenine dinucleotide - reduced  (cytosol)
   Genes: ECP02994387_RS08935

4. Acetyl-CoA:butyrate-CoA transferase, reversible, EC 2.8.3.8
   Acetate + Butanoyl-CoA <=> Acetyl-CoA + Butyrate  (cytosol)
   Genes: ECP02994387_RS14910 and ECP02994387_RS14910

5. glutaryl-CoA dehydrogenase, EC 1.3.8.6
   Flavin adenine dinucleotide oxidized + glutaryl-CoA(5-) + proton => crotonoyl-CoA(4-) + Carbon dioxide + Flavin adenine dinucleotide reduced  (cytosol)

6. acyl-CoA dehydrogenase (butanoyl-CoA), EC 1.3.8.1
   crotonoyl-CoA(4-) + proton + Nicotinamide adenine dinucleotide - reduced <=> Butanoyl-CoA + Nicotinamide adenine dinucleotide  (cytosol)
   Genes: ECP02994387_RS21700

7. malate decarboxylating oxidoreductase (decarboxylating), EC 1.1.1.83
   D-Malate + Nicotinamide adenine dinucleotide => Carbon dioxide + Nicotinamide adenine dinucleotide - reduced + Pyruvate  (cytosol)
   Genes: ECP02994387_RS13980 and ECP02994387_RS13980

8. succinate-semialdehyde dehydrogenase (NAD), reversible, EC 1.2.1.16, 1.2.1.24
   Water + Nicotinamide adenine dinucleotide + Succinic semialdehyde <=> 2 proton + Nicotinamide adenine dinucleotide - reduced + Succinate  (cytosol)
   Genes: ECP02994387_RS15600

9. succinate-semialdehyde dehydrogenase (NADP), reversible, EC 1.2.1.16
   Water + Nicotinamide adenine dinucleotide phosphate + Succinic semialdehyde <=> 2 proton + Nicotinamide adenine dinucleotide phosphate - reduced + Succinate  (cytosol)
   Genes: ECP02994387_RS09345

Subsystem: Butanoate metabolism